Terpenoid backbone biosynthesis in an organism or community that the file does not name
Subsystem of Fluoroquinolone-degrading microbial community (Dengtongchu/Community_gsmm), a genome-scale metabolic model of an organism or community that the file does not name. It holds 30 reactions and 27 genes.
The model file names no subsystems; reactions are grouped by the subsystem or pathway that their identifiers have in BiGG, VMH, KEGG or MetaCyc, so a group may be only a fragment of its pathway.

1. 1-hydroxy-2-methyl-2-(E)-butenyl 4-diphosphate reductase (dmpp), EC 1.17.1.2
   1-hydroxy-2-methyl-2-(E)-butenyl 4-diphosphate + H+ + NADH → Dimethylallyl diphosphate + H2O + NAD+  (cytosol)
   Genes: G_MEX5217907_1 or G_MEX5219005_1

2. Dimethylallyltranstransferase, EC 2.5.1.1
   Dimethylallyl diphosphate + Isopentenyl diphosphate → Geranyl diphosphate + Diphosphate  (cytosol)
   Genes: G_MEX5216829_1 or G_MEX5218139_1

3. Geranyltranstransferase, EC 2.5.1.10
   Geranyl diphosphate + Isopentenyl diphosphate → Farnesyl diphosphate + Diphosphate  (cytosol)
   Genes: G_MEX5216829_1 or G_MEX5218139_1

4. Decaprenyl synthase, EC 2.5.1.91
   Farnesyl diphosphate + 7 Isopentenyl diphosphate → All trans Decaprenyl diphosphate + 7 Diphosphate  (cytosol)
   Genes: G_MEX5219126_1

5. Octaprenyl pyrophosphate synthase, EC 2.5.1.90
   Farnesyl diphosphate + 5 Isopentenyl diphosphate → All-trans-Octaprenyl diphosphate + 5 Diphosphate  (cytosol)
   Genes: G_MEX5216829_1

6. 1-deoxy-D-xylulose reductoisomerase, EC 1.1.1.267
   1-deoxy-D-xylulose 5-phosphate + H+ + NADPH → 2-C-methyl-D-erythritol 4-phosphate + NADP+  (cytosol)
   Genes: G_MEX5219124_1

7. 2-C-methyl-D-erythritol 4-phosphate cytidylyltransferase, EC 2.7.7.60
   2-C-methyl-D-erythritol 4-phosphate + CTP + H+ → 4-(cytidine 5'-diphospho)-2-C-methyl-D-erythritol + Diphosphate  (cytosol)
   Genes: G_MEX5216575_1

8. 4-(cytidine 5'-diphospho)-2-C-methyl-D-erythritol kinase, EC 2.7.1.148
   4-(cytidine 5'-diphospho)-2-C-methyl-D-erythritol + ATP → 2-phospho-4-(cytidine 5'-diphospho)-2-C-methyl-D-erythritol + ADP + H+  (cytosol)
   Genes: G_MEX5218209_1

9. 2-C-methyl-D-erythritol 2,4-cyclodiphosphate synthase, EC 4.6.1.12
   2-phospho-4-(cytidine 5'-diphospho)-2-C-methyl-D-erythritol → 2-C-methyl-D-erythritol 2,4-cyclodiphosphate + CMP  (cytosol)
   Genes: G_MEX5216574_1

10. 1-hydroxy-2-methyl-2-(E)-butenyl 4-diphosphate reductase (ipdp), EC 1.17.1.2
   1-hydroxy-2-methyl-2-(E)-butenyl 4-diphosphate + H+ + NADH → H2O + Isopentenyl diphosphate + NAD+  (cytosol)
   Genes: G_MEX5217907_1 or G_MEX5219005_1

11. 1-hydroxy-2-methyl-2-(E)-butenyl 4-diphosphate reductase (dmpp), EC 1.17.1.2
   1-hydroxy-2-methyl-2-(E)-butenyl 4-diphosphate + H+ + NADH → Dimethylallyl diphosphate + H2O + NAD+  (cytosol)
   Genes: G_MEX5212888_1 or G_MEX5214047_1

12. Dimethylallyltranstransferase, EC 2.5.1.1
   Dimethylallyl diphosphate + Isopentenyl diphosphate → Geranyl diphosphate + Diphosphate  (cytosol)
   Genes: G_MEX5214788_1

13. Geranyltranstransferase, EC 2.5.1.10
   Geranyl diphosphate + Isopentenyl diphosphate → Farnesyl diphosphate + Diphosphate  (cytosol)
   Genes: G_MEX5214788_1

14. Decaprenyl synthase, EC 2.5.1.91
   Farnesyl diphosphate + 7 Isopentenyl diphosphate → All trans Decaprenyl diphosphate + 7 Diphosphate  (cytosol)
   Genes: G_MEX5215725_1

15. Octaprenyl pyrophosphate synthase, EC 2.5.1.90
   Farnesyl diphosphate + 5 Isopentenyl diphosphate → All-trans-Octaprenyl diphosphate + 5 Diphosphate  (cytosol)

16. 1-deoxy-D-xylulose reductoisomerase, EC 1.1.1.267
   1-deoxy-D-xylulose 5-phosphate + H+ + NADPH → 2-C-methyl-D-erythritol 4-phosphate + NADP+  (cytosol)
   Genes: G_MEX5215723_1

17. 2-C-methyl-D-erythritol 4-phosphate cytidylyltransferase, EC 2.7.7.60
   2-C-methyl-D-erythritol 4-phosphate + CTP + H+ → 4-(cytidine 5'-diphospho)-2-C-methyl-D-erythritol + Diphosphate  (cytosol)
   Genes: G_MEX5213673_1

18. 4-(cytidine 5'-diphospho)-2-C-methyl-D-erythritol kinase, EC 2.7.1.148
   4-(cytidine 5'-diphospho)-2-C-methyl-D-erythritol + ATP → 2-phospho-4-(cytidine 5'-diphospho)-2-C-methyl-D-erythritol + ADP + H+  (cytosol)
   Genes: G_MEX5215635_1

19. 2-C-methyl-D-erythritol 2,4-cyclodiphosphate synthase, EC 4.6.1.12
   2-phospho-4-(cytidine 5'-diphospho)-2-C-methyl-D-erythritol → 2-C-methyl-D-erythritol 2,4-cyclodiphosphate + CMP  (cytosol)
   Genes: G_MEX5213153_1 or G_MEX5213674_1

20. 1-hydroxy-2-methyl-2-(E)-butenyl 4-diphosphate reductase (ipdp), EC 1.17.1.2
   1-hydroxy-2-methyl-2-(E)-butenyl 4-diphosphate + H+ + NADH → H2O + Isopentenyl diphosphate + NAD+  (cytosol)
   Genes: G_MEX5212888_1 or G_MEX5214047_1

21. 1-hydroxy-2-methyl-2-(E)-butenyl 4-diphosphate reductase (dmpp), EC 1.17.1.2
   1-hydroxy-2-methyl-2-(E)-butenyl 4-diphosphate + H+ + NADH → Dimethylallyl diphosphate + H2O + NAD+  (cytosol)
   Genes: G_MEX5280347_1 or G_MEX5281775_1

22. Dimethylallyltranstransferase, EC 2.5.1.1
   Dimethylallyl diphosphate + Isopentenyl diphosphate → Geranyl diphosphate + Diphosphate  (cytosol)
   Genes: G_MEX5282623_1 or G_MEX5283668_1

23. Geranyltranstransferase, EC 2.5.1.10
   Geranyl diphosphate + Isopentenyl diphosphate → Farnesyl diphosphate + Diphosphate  (cytosol)
   Genes: G_MEX5282623_1 or G_MEX5283668_1

24. Decaprenyl synthase, EC 2.5.1.91
   Farnesyl diphosphate + 7 Isopentenyl diphosphate → All trans Decaprenyl diphosphate + 7 Diphosphate  (cytosol)
   Genes: G_MEX5283449_1

25. Octaprenyl pyrophosphate synthase, EC 2.5.1.90
   Farnesyl diphosphate + 5 Isopentenyl diphosphate → All-trans-Octaprenyl diphosphate + 5 Diphosphate  (cytosol)
   Genes: G_MEX5283668_1

26. 1-deoxy-D-xylulose reductoisomerase, EC 1.1.1.267
   1-deoxy-D-xylulose 5-phosphate + H+ + NADPH → 2-C-methyl-D-erythritol 4-phosphate + NADP+  (cytosol)
   Genes: G_MEX5283447_1

27. 2-C-methyl-D-erythritol 4-phosphate cytidylyltransferase, EC 2.7.7.60
   2-C-methyl-D-erythritol 4-phosphate + CTP + H+ → 4-(cytidine 5'-diphospho)-2-C-methyl-D-erythritol + Diphosphate  (cytosol)
   Genes: G_MEX5282198_1

28. 4-(cytidine 5'-diphospho)-2-C-methyl-D-erythritol kinase, EC 2.7.1.148
   4-(cytidine 5'-diphospho)-2-C-methyl-D-erythritol + ATP → 2-phospho-4-(cytidine 5'-diphospho)-2-C-methyl-D-erythritol + ADP + H+  (cytosol)
   Genes: G_MEX5283044_1

29. 2-C-methyl-D-erythritol 2,4-cyclodiphosphate synthase, EC 4.6.1.12
   2-phospho-4-(cytidine 5'-diphospho)-2-C-methyl-D-erythritol → 2-C-methyl-D-erythritol 2,4-cyclodiphosphate + CMP  (cytosol)
   Genes: G_MEX5282199_1

30. 1-hydroxy-2-methyl-2-(E)-butenyl 4-diphosphate reductase (ipdp), EC 1.17.1.2
   1-hydroxy-2-methyl-2-(E)-butenyl 4-diphosphate + H+ + NADH → H2O + Isopentenyl diphosphate + NAD+  (cytosol)
   Genes: G_MEX5280347_1 or G_MEX5281775_1